# Cardiolipin Biosynthesis CL(18:2(9Z,12Z)/18:1(9Z)/22:6(4Z,7Z,10Z,13Z,16Z,19Z)/20:4(5Z,8Z,11Z,14Z)) (SMP0217563)

Organism: Homo sapiens
Category: Metabolite Pathway / Metabolic

## Summary
Cardiolipin (CL) is an important component of the inner mitochondrial membrane where it constitutes about 20% of the total lipid composition. It is essential for the optimal function of numerous enzymes that are involved in mitochondrial energy metabolism (Wikipedia). Cardiolipin biosynthesis occurs mainly in the mitochondria, but there also exists an alternative synthesis route for CDP-diacylglycerol that takes place in the endoplasmic reticulum. This second route may supplement this pathway. All membrane-localized enzymes are coloured dark green in the image. First, dihydroxyacetone phosphate (or glycerone phosphate) from glycolysis is used by the cytosolic enzyme glycerol-3-phosphate dehydrogenase [NAD(+)] to synthesize sn-glycerol 3-phosphate. Second, the mitochondrial outer membrane enzyme glycerol-3-phosphate acyltransferase esterifies an acyl-group to the sn-1 position of sn-glycerol 3-phosphate to form 1-acyl-sn-glycerol 3-phosphate (lysophosphatidic acid or LPA). Third, the enzyme 1-acyl-sn-glycerol-3-phosphate acyltransferase converts LPA into phosphatidic acid (PA or 1,2-diacyl-sn-glycerol 3-phosphate) by esterifying an acyl-group to the sn-2 position of the glycerol backbone. PA is then transferred to the inner mitochondrial membrane to continue cardiolipin synthesis. Fourth, magnesium-dependent phosphatidate cytidylyltransferase catalyzes the conversion of PA into CDP-diacylglycerol. Fifth, CDP-diacylglycerol--glycerol-3-phosphate 3-phosphatidyltransferase synthesizes phosphatidylglycerophosphate (PGP). Sixth, phosphatidylglycerophosphatase and protein-tyrosine phosphatase dephosphorylates PGP to form phosphatidylglycerol (PG). Last, cardiolipin synthase catalyzes the synthesis of cardiolipin by transferring a phosphatidyl group from a second CDP-diacylglycerol to PG. It requires a divalent metal cation cofactor.

## References
PMID 16678169, PMID 21173190, PMID 22409430, PMID 16460752, PMID 24549054, PMID 7772607, PMID 14702039, PMID 17974005